Propanoate metabolism in Bacteroides faecis
Subsystem of 674529.0 (lanl/friendlyNets), a genome-scale metabolic model of Bacteroides faecis. It holds 8 reactions and 9 genes.
The model file names no subsystems; reactions are grouped by the subsystem or pathway that their identifiers have in BiGG, VMH, KEGG or MetaCyc, so a group may be only a fragment of its pathway.

- H+ + D-methylmalonyl-CoA → CO2 + Propionyl-CoA in the cytosol. (S)-methylmalonyl-CoA carboxy-lyase (propanoyl-CoA-forming) (EC 4.1.1.41, 4.1.1.94, 7.2.4.3), encoded by K6V30_RS22000 [WP_010538918.1] or K6V30_RS10630 [WP_010537004.1] or K6V30_RS22015 [WP_010538921.1].
- 2-Oxobutyrate + CoA ⇌ Formate + Propionyl-CoA in the cytosol. propanoyl-CoA:formate C-propanoyltransferase (EC 2.3.1.-, 2.3.1.54), encoded by pflB [WP_055269936.1].
- Phosphate + Propionyl-CoA ⇌ Propionyl phosphate + CoA in the cytosol. propanoyl-CoA:phosphate propanoyltransferase (EC 2.3.1.-, 2.3.1.222, 2.3.1.8), encoded by pta [WP_010536353.1].
- Glycerone-phosphate → 2-Oxopropanal + Phosphate in the cytosol. glycerone-phosphate phosphate-lyase (methylglyoxal-forming) (EC 4.2.3.3), encoded by K6V30_RS00470 [WP_010539386.1].
- NADPH + H+ + 2-Oxopropanal ⇌ Acetol + NADP in the cytosol. aldose reductase (methylglyoxal) (EC 1.1.1.-), encoded by K6V30_RS21110 [WP_010538765.1].
- Propionyladenylate + CoA → AMP + H+ + Propionyl-CoA in the cytosol. Propionyladenylate:CoA propionyltransferase (EC 6.2.1.1, 6.2.1.17), encoded by K6V30_RS07285 [WP_010536402.1].
- 1,2-Propanediol + NAD ⇌ NADH + H+ + L-Lactaldehyde in the cytosol. Propane-1,2-diol:NAD+ oxidoreductase (EC 1.1.1.77), encoded by fucO [WP_055269158.1].
- CoA + 2-Oxobutyrate + 2 Oxidizedferredoxin → CO2 + H+ + Propionyl-CoA + 2 Reducedferredoxin in the cytosol. 2-oxobutanoate:ferredoxin 2-oxidoreductase (CoA-propanoylating) (EC 1.2.7.1, 1.2.7.2), no gene assigned.

Genes: K6V30_RS22000, K6V30_RS10630, K6V30_RS22015, pflB, K6V30_RS00470, pta, K6V30_RS07285, fucO, K6V30_RS21110